Path2Models BMID000000140717: Pantothenate and CoA biosynthesis
Organism: Desulfotalea psychrophila (strain LSv54 / DSM 12343)
20 reactions and 33 genes.
The model assigns no subsystems; reactions are grouped by the KEGG pathway of their KEGG reaction, so a group may be only a fragment of its pathway. Arrows are two-way because the pipeline did not curate directions.

1. pyruvate:pyruvate acetaldehydetransferase (decarboxylating) (MNXR392_i), EC 2.2.1.6, 4.1.3.18
   H(+) + 2 pyruvate ⇌ CO(2) + 2-acetyllactate  (intracellular)
   Genes: DP2769 or DP2770 or MetaCyc_GJW5_1307_MONOMER or MetaCyc_GJW5_2853_MONOMER

2. 2,3-Dihydroxy-3-methylbutanoate:NADP+ oxidoreductase (isomerizing) (MNXR3145_i), EC 1.1.1.86
   H(+) + 2-acetyllactate + NADPH ⇌ NADP(+) + 2,3-dihydroxy-3-methylbutanoate  (intracellular)
   Genes: DP0726 or DP0727 or MetaCyc_GJW5_742_MONOMER or MetaCyc_GJW5_743_MONOMER

3. 2,3-Dihydroxy-3-methylbutanoate hydro-lyase (MNXR1535_i), EC 4.2.1.9
   2,3-dihydroxy-3-methylbutanoate ⇌ H2O + 3-methyl-2-oxobutanoate  (intracellular)
   Genes: DP0894 or DP0895 or MetaCyc_GJW5_921_MONOMER or MetaCyc_GJW5_922_MONOMER

4. L-Valine:2-oxoglutarate aminotransferase (MNXR32586_i), EC 2.6.1.42, 2.6.1.6
   3-methyl-2-oxobutanoate + L-glutamate ⇌ L-valine zwitterion + 2-oxoglutarate  (intracellular)
   Genes: DP0085 or DP0192 or MetaCyc_GJW5_195_MONOMER

5. 5,10-Methylenetetrahydrofolate:3-methyl-2-oxobutanoate hydroxymethyltransferase (MNXR3626_i), EC 2.1.2.11
   (6R)-5,10-methylenetetrahydrofolate + H2O + 3-methyl-2-oxobutanoate ⇌ (6S)-5,6,7,8-tetrahydrofolate + 2-dehydropantoate  (intracellular)
   Genes: DP2907 or MetaCyc_GJW5_2990_MONOMER

6. (R)-Pantoate:NADP+ 2-oxidoreductase (MNXR1788_i), EC 1.1.1.169
   H(+) + NADPH + 2-dehydropantoate ⇌ NADP(+) + (R)-pantoate  (intracellular)
   Genes: DP0071 or MetaCyc_GJW5_71_MONOMER

7. (R)-Pantoate:beta-alanine ligase (AMP-forming) (MNXR4088_i), EC 6.3.2.1
   H(+) + diphosphate(3-) + AMP + (R)-pantothenate ⇌ beta-alanine zwitterion + ATP + (R)-pantoate  (intracellular)
   Genes: DP1943 or MetaCyc_GJW5_2007_MONOMER

8. L-aspartate 1-carboxy-lyase (beta-alanine-forming) (MNXR855_i), EC 4.1.1.11, 4.1.1.15
   H(+) + L-aspartate(1-) ⇌ CO(2) + beta-alanine zwitterion  (intracellular)
   Genes: DP0385 or DP1942 or MetaCyc_GJW5_2006_MONOMER

9. Pantothenate amidohydrolase (MNXR6078_i), EC 3.5.1.22
   H2O + (R)-pantothenate ⇌ beta-alanine zwitterion + (R)-pantoate  (intracellular)
   Genes: DP1943

10. N-[(R)-4'-Phosphopantothenoyl]-L-cysteine carboxy-lyase (MNXR4382_i), EC 4.1.1.36
   H(+) + N-[(R)-4-phosphonatopantothenoyl]-L-cysteinate ⇌ CO(2) + D-pantetheine 4'-phosphate  (intracellular)
   Genes: DP1673 or MetaCyc_GJW5_1726_MONOMER

11. ATP:pantothenate 4'-phosphotransferase (MNXR5843_i), EC 2.7.1.33, 2.7.1.34
   H(+) + D-pantetheine 4'-phosphate + ADP ⇌ pantetheine + ATP  (intracellular)
   Genes: DP2278

12. ATP:pantetheine-4'-phosphate adenylyltransferase (MNXR4514_i), EC 2.7.7.3
   H(+) + ATP + D-pantetheine 4'-phosphate ⇌ diphosphate(3-) + 3'-dephospho-CoA(2-)  (intracellular)
   Genes: DP2774 or MetaCyc_GJW5_2857_MONOMER

13. ATP:dephospho-CoA 3'-phosphotransferase (MNXR1772_i), EC 2.7.1.24
   H(+) + CoA + ADP ⇌ ATP + 3'-dephospho-CoA(2-)  (intracellular)
   Genes: DP2729 or MetaCyc_GJW5_2810_MONOMER

14. Dephospho-CoA nucleotidohydrolase (MNXR1773_i), EC 3.6.1.9
   H2O + 3'-dephospho-CoA(2-) ⇌ 2 H(+) + AMP + D-pantetheine 4'-phosphate  (intracellular)
   Genes: DP2774

15. [Acyl-carrier-protein] 4'-pantetheine-phosphohydrolase (MNXR35616_i), EC 3.1.4.14
   H2O + holo-[acyl-carrier protein] ⇌ apo-[acyl-carrier protein] + D-pantetheine 4'-phosphate  (intracellular)
   Genes: MetaCyc_GJW5_2039_MONOMER

16. CoA:apo-[acyl-carrier-protein] pantetheinephosphotransferase (MNXR35618_i), EC 2.7.8.-, 2.7.8.7
   CoA + apo-[acyl-carrier protein] ⇌ adenosine 3',5'-bisphosphate + holo-[acyl-carrier protein]  (intracellular)

17. (R)-4'-Phosphopantothenate:L-cysteine ligase (MNXR4401_i), EC 6.3.2.5
   H(+) + diphosphate(3-) + AMP + N-[(R)-4-phosphonatopantothenoyl]-L-cysteinate ⇌ ATP + (R)-4'-phosphopantothenate + L-cysteine zwitterion  (intracellular)
   Genes: DP1673

18. (R)-4'-Phosphopantothenate:L-cysteine ligase (MNXR4400_i), EC 6.3.2.5
   (R)-4'-phosphopantothenate + L-cysteine zwitterion + CTP(3-) ⇌ H(+) + diphosphate(3-) + CMP + N-[(R)-4-phosphonatopantothenoyl]-L-cysteinate  (intracellular)
   Genes: DP1673 or MetaCyc_GJW5_1726_MONOMER

19. ATP:pantothenate 4'-phosphotransferase (MNXR15661_i), EC 2.7.1.33
   H(+) + N-[(R)-4-phosphonatopantothenoyl]-L-cysteinate + ADP ⇌ ATP + N-[(R)-pantothenoyl]-L-cysteinate  (intracellular)
   Genes: DP2278

20. ATP:pantothenate 4'-phosphotransferase (MNXR4362_i), EC 2.7.1.33
   H(+) + (R)-4'-phosphopantothenate + ADP ⇌ ATP + (R)-pantothenate  (intracellular)
   Genes: DP2278 or MetaCyc_GJW5_2345_MONOMER

Genes: DP0085, DP0192, MetaCyc_GJW5_195_MONOMER, DP0894, DP0895, MetaCyc_GJW5_921_MONOMER, MetaCyc_GJW5_922_MONOMER, DP2769, DP2770, MetaCyc_GJW5_1307_MONOMER, MetaCyc_GJW5_2853_MONOMER, DP1943, MetaCyc_GJW5_2007_MONOMER, DP0385, DP1942, MetaCyc_GJW5_2006_MONOMER, DP2729, MetaCyc_GJW5_2810_MONOMER, DP2278, DP1673, MetaCyc_GJW5_1726_MONOMER, MetaCyc_GJW5_2345_MONOMER, DP0071, MetaCyc_GJW5_71_MONOMER, DP2907, MetaCyc_GJW5_2990_MONOMER, DP0726, DP0727, MetaCyc_GJW5_742_MONOMER, MetaCyc_GJW5_743_MONOMER, DP2774, MetaCyc_GJW5_2857_MONOMER, MetaCyc_GJW5_2039_MONOMER